Histidine metabolism in Enterococcus pallens DSM 15690
Subsystem of AGORA2 Enterococcus pallens DSM 15690, a genome-scale metabolic model of Enterococcus pallens DSM 15690, version 2.01. It holds 12 reactions and 14 genes.

1. ATP phosphoribosyltransferase (ATPPRT), EC 2.4.2.17
   ATP + 5-Phospho-alpha-D-ribose 1-diphosphate => Diphosphate + 1-(5-Phosphoribosyl)-ATP  (cytosol)
   Genes: RV10_RS05270

2. phosphoribosyl-ATP pyrophosphatase (PRATPP), EC 3.6.1.31
   Water + 1-(5-Phosphoribosyl)-ATP => proton + Diphosphate + 1-(5-Phosphoribosyl)-AMP  (cytosol)
   Genes: RV10_RS05305 and RV10_RS05305

3. phosphoribosyl-AMP cyclohydrolase (PRAMPC), EC 3.5.4.19
   Water + 1-(5-Phosphoribosyl)-AMP => 1-(5-Phosphoribosyl)-5-[(5-phosphoribosylamino)methylideneamino]imidazole-4-carboxamide  (cytosol)
   Genes: RV10_RS05305 and RV10_RS05305

4. 1-(5-phosphoribosyl)-5-[(5-phosphoribosylamino)methylideneamino)imidazole-4-carboxamide isomerase (PRMICI), EC 5.3.1.16
   1-(5-Phosphoribosyl)-5-[(5-phosphoribosylamino)methylideneamino]imidazole-4-carboxamide <=> 5-[(5-phospho-1-deoxyribulos-1-ylamino)methylideneamino]-1-(5-phosphoribosyl)imidazole-4-carboxamide  (cytosol)
   Genes: RV10_RS05295

5. Imidazole-glycerol-3-phosphate synthase (IG3PS), EC 2.4.2.-
   L-glutamine + 5-[(5-phospho-1-deoxyribulos-1-ylamino)methylideneamino]-1-(5-phosphoribosyl)imidazole-4-carboxamide => 5-Amino-1-(5-Phospho-D-ribosyl)imidazole-4-carboxamide + D-erythro-1-(Imidazol-4-yl)glycerol 3-phosphate + L-glutamate + proton  (cytosol)
   Genes: RV10_RS05290 and RV10_RS05300

6. imidazoleglycerol-phosphate dehydratase (IGPDH), EC 4.2.1.19
   D-erythro-1-(Imidazol-4-yl)glycerol 3-phosphate => Water + 3-(Imidazol-4-yl)-2-oxopropyl phosphate  (cytosol)
   Genes: RV10_RS05285

7. Histidinol-phosphate aminotransferase (EC 2.6.1.9) (HSTPTr)
   2-Oxoglutarate + L-Histidinol phosphate <=> L-glutamate + 3-(Imidazol-4-yl)-2-oxopropyl phosphate  (cytosol)
   Genes: unknown gene and RV10_RS05280

8. histidinol-phosphatase (HISTP), EC 3.1.3.15
   Water + L-Histidinol phosphate => L-Histidinol + hydrogenphosphate  (cytosol)
   Genes: RV10_RS13770 or RV10_RS05310

9. L-histidinol:NAD+ oxidoreductase (HISTDOX)
   L-Histidinol + Nicotinamide adenine dinucleotide <=> proton + L-Histidinal + Nicotinamide adenine dinucleotide - reduced  (cytosol)
   Genes: RV10_RS05275

10. L-histidinal:NAD+ oxidoreductase (HISTLOX)
   Water + L-Histidinal + Nicotinamide adenine dinucleotide => 2 proton + L-histidine + Nicotinamide adenine dinucleotide - reduced  (cytosol)
   Genes: RV10_RS05275

11. Imidazole Acetaldeyde Dehydrogenase (IMACTD), EC 1.2.1.3
   Water + imidazole-4-acetaldehyde + Nicotinamide adenine dinucleotide => 2 proton + imidazol-4-ylacetate + Nicotinamide adenine dinucleotide - reduced  (cytosol)
   Genes: RV10_RS19180 or RV10_RS13880 or RV10_RS13165

12. iad[c] amidohydrolase (INHINDH), EC 3.5.1.4
   Water + Indole-3-acetamide => indole-3-acetate + Ammonium  (cytosol)
   Genes: RV10_RS20525